BV (cumbof/muODE): L-ornithine biosynthesis I
Organism: an organism or community that the file does not name
4 reactions and 4 genes.

reaction | equation | compartment | EC | gene rule | PMID
N2-Acetyl-L-ornithine:2-oxoglutarate aminotransferase | 2-Oxoglutarate + N-Acetylornithine <=> L-Glutamate + 2-Acetamido-5-oxopentanoate | cytosol | 2.6.1.11 | CP000139_1_605 | -
Acetyl-CoA:L-glutamate N-acetyltransferase | L-Glutamate + Acetyl-CoA => H+ + CoA + N-Acetyl-L-glutamate | cytosol | 2.3.1.1 | CP000139_1_867 | -
ATP:N-acetyl-L-glutamate 5-phosphotransferase | ATP + N-Acetyl-L-glutamate <=> ADP + n-acetylglutamyl-phosphate | cytosol | 2.7.2.8 | CP000139_1_1360 | -
N-acetyl-L-glutamate-5-semialdehyde:NADP+ 5-oxidoreductase (phosphrylating) | Phosphate + NADP + 2-Acetamido-5-oxopentanoate <=> H+ + NADPH + n-acetylglutamyl-phosphate | cytosol | 1.2.1.38 | CP000139_1_606 | -

Genes: CP000139_1_867, CP000139_1_605, CP000139_1_1360, CP000139_1_606